One subsystem of AGORA 1.03 Bifidobacterium longum DJO10A, a genome-scale metabolic model of Bifidobacterium longum DJO10A: 6 reactions and 3 genes.

1. N-acetylglutamate synthase, EC 2.3.1.1
   Acetyl-CoA + L-glutamate(1-) -> N-acetyl-L-glutamate(2-) + CoA + H+  (cytosol)
   Genes: 6666666.58915.peg.850

2. N-acetyl-g-glutamyl-phosphate reductase, EC 1.2.1.38
   2-acetamido-5-oxopentanoate + NADP+ + phosphate <-> N-acetyl-L-gamma-glutamyl phosphate(3-) + H+ + NADPH  (cytosol)
   Genes: 205913.11.peg.395

3. L-Glutamate 5-Semialdehyde Dehydratase (Spontaneous)
   L-Glutamate 5-semialdehyde -> 1-Pyrroline-5-carboxylate + H2O + H+  (cytosol)

4. ornithine carbamoyltransferase, EC 2.1.3.3
   Carbamoyl phosphate + Ornithine <-> L-citrulline + H+ + phosphate  (cytosol)
   Genes: 6666666.58915.peg.847

5. Ornithine Decarboxylase, EC 4.1.1.17
   H+ + Ornithine -> CO2 + Putrescine  (cytosol)

6. Spermidine Synthase, EC 2.5.1.16
   S-Adenosylmethioninamine + Putrescine -> 5-Methylthioadenosine + H+ + Spermidine  (cytosol)

Subsystem: Urea cycle